One subsystem of NT5076 (franciscozorrilla/melanie_screen_GEMs), a genome-scale metabolic model of an organism or community that the file does not name: 47 reactions and 12 genes.
The model file names no subsystems; reactions are grouped by the subsystem or pathway that their identifiers have in BiGG, VMH, KEGG or MetaCyc, so a group may be only a fragment of its pathway.

1. Acyl-CoA dehydrogenase (hexanoyl-CoA), EC 1.3.99.3
   Flavin adenine dinucleotide oxidized + Hexanoyl-CoA (n-C6:0CoA) <=> Flavin adenine dinucleotide reduced + Trans-Hex-2-enoyl-CoA  (cytosol)

2. 3-hydroxyacyl-CoA dehydratase (3-hydroxyhexanoyl-CoA), EC 4.2.1.74
   (S)-3-Hydroxyhexanoyl-CoA <=> H2O + Trans-Hex-2-enoyl-CoA  (cytosol)
   Genes: NZ_AAXA02000009_1_28

3. Acyl-CoA dehydrogenase (octanoyl-CoA), EC 1.3.99.3
   Flavin adenine dinucleotide oxidized + Octanoyl-CoA (n-C8:0CoA) <=> Flavin adenine dinucleotide reduced + Trans-Oct-2-enoyl-CoA  (cytosol)

4. 3-hydroxyacyl-CoA dehydratase (3-hydroxyoctanoyl-CoA), EC 4.2.1.74
   (S)-3-Hydroxyoctanoyl-CoA <=> H2O + Trans-Oct-2-enoyl-CoA  (cytosol)
   Genes: NZ_AAXA02000009_1_28

5. Acyl-CoA dehydrogenase (decanoyl-CoA), EC 1.3.99.3
   Decanoyl-CoA (n-C10:0CoA) + Flavin adenine dinucleotide oxidized <=> Trans-Dec-2-enoyl-CoA + Flavin adenine dinucleotide reduced  (cytosol)

6. 3-hydroxyacyl-CoA dehydratase (3-hydroxydecanoyl-CoA), EC 4.2.1.74
   (S)-3-Hydroxydecanoyl-CoA <=> Trans-Dec-2-enoyl-CoA + H2O  (cytosol)
   Genes: NZ_AAXA02000009_1_28

7. Acyl-CoA dehydrogenase (dodecanoyl-CoA), EC 1.3.99.3
   Dodecanoyl-CoA (n-C12:0CoA) + Flavin adenine dinucleotide oxidized => Trans-Dodec-2-enoyl-CoA + Flavin adenine dinucleotide reduced  (cytosol)

8. 3-hydroxyacyl-CoA dehydratase (3-hydroxydodecanoyl-CoA), EC 4.2.1.74
   (S)-3-Hydroxydodecanoyl-CoA <=> Trans-Dodec-2-enoyl-CoA + H2O  (cytosol)
   Genes: NZ_AAXA02000009_1_28

9. Acyl-CoA dehydrogenase (tetradecanoyl-CoA), EC 1.3.99.3
   Flavin adenine dinucleotide oxidized + Tetradecanoyl-CoA (n-C14:0CoA) <=> Flavin adenine dinucleotide reduced + Trans-Tetradec-2-enoyl-CoA  (cytosol)

10. 3-cis-2-trans-enoyl-CoA isomerase, EC 5.3.3.8
   Tetradecenoyl-CoA (n-C14:1CoA) <=> Trans-Tetradec-2-enoyl-CoA  (cytosol)
   Genes: NZ_AAXA02000009_1_28

11. 3-hydroxyacyl-CoA dehydratase (3-hydroxytetradecanoyl-CoA), EC 4.2.1.74
   (S)-3-Hydroxytetradecanoyl-CoA <=> H2O + Trans-Tetradec-2-enoyl-CoA  (cytosol)
   Genes: NZ_AAXA02000009_1_28

12. Acyl-CoA dehydrogenase (octadecanoyl-CoA)
   Flavin adenine dinucleotide oxidized + Stearoyl-CoA (n-C18:0CoA) <=> Flavin adenine dinucleotide reduced + Trans-Octadec-2-enoyl-CoA  (cytosol)

13. 3-cis-2-trans-enoyl-CoA isomerase, EC 5.3.3.8
   Octadecenoyl-CoA (n-C18:1CoA) <=> Trans-Octadec-2-enoyl-CoA  (cytosol)
   Genes: NZ_AAXA02000009_1_28

14. 3-hydroxyacyl-CoA dehydratase (3-hydroxyoctadecanoyl-CoA), EC 4.2.1.134
   (S)-3-Hydroxyoctadecanoyl-CoA <=> H2O + Trans-Octadec-2-enoyl-CoA  (cytosol)
   Genes: NZ_AAXA02000009_1_28

15. 3-cis-2-trans-enoyl-CoA isomerase, EC 5.3.3.8
   Hexadecenoyl-CoA (n-C16:1CoA) <=> Trans-Hexadec-2-enoyl-CoA  (cytosol)
   Genes: NZ_AAXA02000009_1_28

16. Acyl-CoA dehydrogenase (hexadecanoyl-CoA), EC 1.3.99.3
   Flavin adenine dinucleotide oxidized + Palmitoyl-CoA (n-C16:0CoA) <=> Flavin adenine dinucleotide reduced + Trans-Hexadec-2-enoyl-CoA  (cytosol)

17. 3-hydroxyacyl-CoA dehydratase (3-hydroxyhexadecanoyl-CoA), EC 4.2.1.74
   (S)-3-Hydroxyhexadecanoyl-CoA <=> H2O + Trans-Hexadec-2-enoyl-CoA  (cytosol)
   Genes: NZ_AAXA02000009_1_28

18. Acetyl-CoA C-acyltransferase (hexanoyl-CoA) (r), EC 2.3.1.9
   Acetyl-CoA + Hexanoyl-CoA (n-C6:0CoA) <=> 3-Oxooctanoyl-CoA + Coenzyme A  (cytosol)

19. 3-hydroxyacyl-CoA dehydrogenase (3-oxooctanoyl-CoA), EC 1.1.1.35
   3-Oxooctanoyl-CoA + H+ + Nicotinamide adenine dinucleotide - reduced <=> (S)-3-Hydroxyoctanoyl-CoA + Nicotinamide adenine dinucleotide  (cytosol)
   Genes: NZ_AAXA02000009_1_28

20. 3-hydroxyacyl-CoA dehydrogenase (3-oxooctanoyl-CoA), EC 1.1.1.35
   (S)-3-Hydroxyoctanoyl-CoA + Nicotinamide adenine dinucleotide => 3-Oxooctanoyl-CoA + H+ + Nicotinamide adenine dinucleotide - reduced  (cytosol)
   Genes: NZ_AAXA02000009_1_28

21. Acetyl-CoA C-acyltransferase (dodecanoyl-CoA) (r), EC 2.3.1.9
   Acetyl-CoA + Dodecanoyl-CoA (n-C12:0CoA) <=> 3-Oxotetradecanoyl-CoA + Coenzyme A  (cytosol)

22. 3-hydroxyacyl-CoA dehydrogenase (3-oxotetradecanoyl-CoA), EC 1.1.1.35
   3-Oxotetradecanoyl-CoA + H+ + Nicotinamide adenine dinucleotide - reduced <=> (S)-3-Hydroxytetradecanoyl-CoA + Nicotinamide adenine dinucleotide  (cytosol)
   Genes: NZ_AAXA02000009_1_28

23. 3-hydroxyacyl-CoA dehydrogenase (3-oxotetradecanoyl-CoA), EC 1.1.1.35
   (S)-3-Hydroxytetradecanoyl-CoA + Nicotinamide adenine dinucleotide => 3-Oxotetradecanoyl-CoA + H+ + Nicotinamide adenine dinucleotide - reduced  (cytosol)
   Genes: NZ_AAXA02000009_1_28

24. Acetyl-CoA C-acyltransferase (tetradecanoyl-CoA) (r), EC 2.3.1.9
   Acetyl-CoA + Tetradecanoyl-CoA (n-C14:0CoA) <=> 3-Oxohexadecanoyl-CoA + Coenzyme A  (cytosol)

25. 3-hydroxyacyl-CoA dehydrogenase (3-oxohexadecanoyl-CoA), EC 1.1.1.35
   3-Oxohexadecanoyl-CoA + H+ + Nicotinamide adenine dinucleotide - reduced <=> (S)-3-Hydroxyhexadecanoyl-CoA + Nicotinamide adenine dinucleotide  (cytosol)
   Genes: NZ_AAXA02000009_1_28

26. 3-hydroxyacyl-CoA dehydrogenase (3-oxohexadecanoyl-CoA), EC 1.1.1.35
   (S)-3-Hydroxyhexadecanoyl-CoA + Nicotinamide adenine dinucleotide => 3-Oxohexadecanoyl-CoA + H+ + Nicotinamide adenine dinucleotide - reduced  (cytosol)
   Genes: NZ_AAXA02000009_1_28

27. Acetyl-CoA acyltransferase (hexadecanoyl-CoA), (r)
   3-Oxooctadecanoyl-CoA + Coenzyme A <=> Acetyl-CoA + Palmitoyl-CoA (n-C16:0CoA)  (cytosol)

28. Acetyl-CoA carboxylase, EC 6.4.1.2
   Acetyl-CoA + ATP + Bicarbonate => ADP + H+ + Malonyl-CoA + Phosphate  (cytosol)
   Genes: NZ_AAXA02000013_1_213 or NZ_AAXA02000014_1_25 or NZ_AAXA02000014_1_38 or NZ_AAXA02000014_1_39 or (NZ_AAXA02000014_1_25 and NZ_AAXA02000014_1_39) or (NZ_AAXA02000014_1_36 and NZ_AAXA02000014_1_38) or (NZ_AAXA02000014_1_38 and NZ_AAXA02000014_1_39)

29. Malonyl-CoA-ACP transacylase, EC 2.3.1.86
   Acyl carrier protein + Malonyl-CoA <=> Coenzyme A + Malonyl-[acyl-carrier protein]  (cytosol)
   Genes: NZ_AAXA02000013_1_54 and NZ_AAXA02000014_1_33

30. Beta-ketoacyl-ACP synthase, EC 2.3.1.86
   Acetyl-ACP + H+ + Malonyl-[acyl-carrier protein] => Acyl carrier protein + Acetoacetyl-ACP + CO2  (cytosol)
   Genes: NZ_AAXA02000014_1_30 or NZ_AAXA02000014_1_35

31. Acetyl-CoA ACP transacylase, EC 2.3.1.86
   Acyl carrier protein + Acetyl-CoA <=> Acetyl-ACP + Coenzyme A  (cytosol)
   Genes: NZ_AAXA02000013_1_54 or NZ_AAXA02000014_1_30

32. Beta-ketoacyl-ACP synthase (2), EC 2.3.1.180
   Acetyl-CoA + H+ + Malonyl-[acyl-carrier protein] => Acetoacetyl-ACP + CO2 + Coenzyme A  (cytosol)
   Genes: NZ_AAXA02000014_1_30

33. 3-hydroxy-myristoyl-ACP synthesis
   Dodecanoyl-ACP (n-C12:0ACP) + 2 H+ + Malonyl-[acyl-carrier protein] + Nicotinamide adenine dinucleotide phosphate - reduced => (R)-3-Hydroxytetradecanoyl-[acyl-carrier protein] + Acyl carrier protein + CO2 + Nicotinamide adenine dinucleotide phosphate  (cytosol)
   Genes: NZ_AAXA02000014_1_34

34. Malonyl-ACP decarboxylase, EC 4.1.1.87
   H+ + Malonyl-[acyl-carrier protein] => Acetyl-ACP + CO2  (cytosol)
   Genes: NZ_AAXA02000014_1_30

35. CDP-Diacylglycerol pyrophostatase (Ecoli)
   H2O + 0.02 CDPdiacylglycerol (E coli) => CMP + 2 H+ + 0.02 Phosphatidate (E.coli)  (cytosol)

36. CDP-Diacylglycerol synthetase (Ecoli)
   CTP + H+ + 0.02 Phosphatidate (E.coli) <=> Diphosphate + 0.02 CDPdiacylglycerol (E coli)  (cytosol)
   Genes: NZ_AAXA02000009_1_129

37. 3-hydroxyacyl-CoA dehydratase (3-hydroxybutanoyl-CoA), EC 4.2.1.55
   (S)-3-Hydroxybutanoyl-CoA <=> Crotonoyl-CoA + H2O  (cytosol)
   Genes: NZ_AAXA02000009_1_28

38. 3-hydroxyacyl-CoA dehydrogenase (acetoacetyl-CoA), EC 1.1.1.35
   Acetoacetyl-CoA + H+ + Nicotinamide adenine dinucleotide - reduced <=> (S)-3-Hydroxybutanoyl-CoA + Nicotinamide adenine dinucleotide  (cytosol)
   Genes: NZ_AAXA02000009_1_28

39. 3-hydroxyacyl-CoA dehydrogenase (acetoacetyl-CoA), EC 1.1.1.35
   (S)-3-Hydroxybutanoyl-CoA + Nicotinamide adenine dinucleotide => Acetoacetyl-CoA + H+ + Nicotinamide adenine dinucleotide - reduced  (cytosol)
   Genes: NZ_AAXA02000009_1_28

40. 3-hydroxyacyl-CoA dehydrogenase (3-oxohexanoyl-CoA), EC 1.1.1.35
   3-Oxohexanoyl-CoA + H+ + Nicotinamide adenine dinucleotide - reduced <=> (S)-3-Hydroxyhexanoyl-CoA + Nicotinamide adenine dinucleotide  (cytosol)
   Genes: NZ_AAXA02000009_1_28

41. 3-hydroxyacyl-CoA dehydrogenase (3-oxohexanoyl-CoA), EC 1.1.1.35
   (S)-3-Hydroxyhexanoyl-CoA + Nicotinamide adenine dinucleotide => 3-Oxohexanoyl-CoA + H+ + Nicotinamide adenine dinucleotide - reduced  (cytosol)
   Genes: NZ_AAXA02000009_1_28

42. 3-hydroxyacyl-CoA dehydrogenase (3-oxodecanoyl-CoA), EC 1.1.1.35
   3-Oxodecanoyl-CoA + H+ + Nicotinamide adenine dinucleotide - reduced <=> (S)-3-Hydroxydecanoyl-CoA + Nicotinamide adenine dinucleotide  (cytosol)
   Genes: NZ_AAXA02000009_1_28

43. 3-hydroxyacyl-CoA dehydrogenase (3-oxodecanoyl-CoA), EC 1.1.1.35
   (S)-3-Hydroxydecanoyl-CoA + Nicotinamide adenine dinucleotide => 3-Oxodecanoyl-CoA + H+ + Nicotinamide adenine dinucleotide - reduced  (cytosol)
   Genes: NZ_AAXA02000009_1_28

44. 3-hydroxyacyl-CoA dehydrogenase (3-oxododecanoyl-CoA), EC 1.1.1.35
   3-Oxododecanoyl-CoA + H+ + Nicotinamide adenine dinucleotide - reduced <=> (S)-3-Hydroxydodecanoyl-CoA + Nicotinamide adenine dinucleotide  (cytosol)
   Genes: NZ_AAXA02000009_1_28

45. 3-hydroxyacyl-CoA dehydrogenase (3-oxododecanoyl-CoA), EC 1.1.1.35
   (S)-3-Hydroxydodecanoyl-CoA + Nicotinamide adenine dinucleotide => 3-Oxododecanoyl-CoA + H+ + Nicotinamide adenine dinucleotide - reduced  (cytosol)
   Genes: NZ_AAXA02000009_1_28

46. 3-hydroxyacyl-CoA dehydrogenase (3-oxooctadecanoyl-CoA), peroxisomal, EC 1.1.1.35
   3-Oxooctadecanoyl-CoA + H+ + Nicotinamide adenine dinucleotide - reduced <=> (S)-3-Hydroxyoctadecanoyl-CoA + Nicotinamide adenine dinucleotide  (cytosol)
   Genes: NZ_AAXA02000009_1_28

47. 3-hydroxyacyl-CoA dehydrogenase (3-oxooctadecanoyl-CoA), EC 1.1.1.35
   (S)-3-Hydroxyoctadecanoyl-CoA + Nicotinamide adenine dinucleotide => 3-Oxooctadecanoyl-CoA + H+ + Nicotinamide adenine dinucleotide - reduced  (cytosol)
   Genes: NZ_AAXA02000009_1_28

Subsystem: Membrane Lipid Metabolism